Gut microbiome atlas model msp_0831: Steroid hormone biosynthesis
Organism: Faecalicoccus pleomorphus (metagenomic species pangenome msp_0831)
4 reactions.
The model file names no subsystems; reactions are grouped by the subsystem or pathway that their identifiers have in BiGG, VMH, KEGG or MetaCyc, so a group may be only a fragment of its pathway.

1. Cortolone:NAD+ oxidoreductase (rxn03301), EC 1.1.1.53
   NADH + H+ + Urocortisone → NAD + Cortolone  (cytosol)

2. Cortol:NAD+ oxidoreductase (rxn03304), EC 1.1.1.53
   NADH + H+ + Urocortisol → NAD + Cortol  (cytosol)

3. 3alpha,20alpha,21-Trihydroxy-5beta-pregnane-11-one:NAD+ (rxn03313), EC 1.1.1.53
   NADH + H+ + 5beta-Pregnane-3alpha,21-diol-11,20-dione → NAD + 3alpha,20alpha,21-Trihydroxy-5beta-pregnane-11-one  (cytosol)

4. Pregnanediol:NAD+ oxidoreductase (rxn03316), EC 1.1.1.53
   NADH + H+ + 3alpha-Hydroxy-5beta-pregnane-20-one → NAD + Diol  (cytosol)